One subsystem of AGORA2 Streptococcus agalactiae MRI Z1 214, a genome-scale metabolic model of Streptococcus agalactiae MRI Z1 214, version 2.01: 18 reactions and 26 genes.

1. Hexosaminidase, EC 3.2.1.52
   N,N-diacetylchitobiose + H2O <=> 2 N-acetyl-D-glucosamine  (cytosol)
   Genes: SAG0162_RS22635 or SAG0162_RS14675

2. N-Acetylglucosamine Kinase, EC 2.7.1.59
   N-acetyl-D-glucosamine + ATP => N-acetyl-D-glucosamine 6-phosphate(2-) + ADP + H+  (cytosol)

3. N-Acetylglucosamine-6-Phosphate Deacetylase, EC 3.5.1.25
   N-acetyl-D-glucosamine 6-phosphate(2-) + H2O => Acetate + D-Glucosamine 6-phosphate  (cytosol)
   Genes: nagA [WP_000170470.1] or SAG0162_RS13110

4. Glucosamine-6-Phosphate Deaminase, EC 3.5.99.6
   D-Glucosamine 6-phosphate + H2O => D-Fructose 6-phosphate + Ammonium  (cytosol)
   Genes: SAG0162_RS17520 or WP_001263958.1

5. Glutamine-Fructose-6-Phosphate Transaminase, EC 2.6.1.16
   D-Fructose 6-phosphate + L-glutamine => D-Glucosamine 6-phosphate + L-glutamate  (cytosol)
   Genes: 1154877.3.1582.peg

6. N-acetylmannosamine 6-phosphate epimerase, EC 5.1.3.9
   N-acetyl-D-mannosamine 6-phosphate(2-) <=> N-acetyl-D-glucosamine 6-phosphate(2-)  (cytosol)
   Genes: SAG0162_RS15705 or WP_001120322.1

7. UDPglucosamine 4-epimerase
   UDP-glucosamine <=> UDP-galactosamine  (cytosol)
   Genes: WP_000279631.1 or SAG0162_RS14135

8. UDP-N-Acetylglucosamine Diphosphorylase, EC 2.7.7.23
   N-Acetyl-D-glucosamine 1-phosphate + H+ + UTP => Diphosphate + UDP-N-acetyl-alpha-D-glucosamine(2-)  (cytosol)
   Genes: 1154877.3.1501_5_4.peg

9. UDP-N-acetylglucosamine 2-epimerase, EC 5.1.3.14
   UDP-N-acetyl-alpha-D-glucosamine(2-) <=> UDP-N-acetyl-D-mannosamine  (cytosol)
   Genes: WP_000717641.1 or SAG0162_RS13445

10. beta-1,4-N-acetylmannosaminyltransferase, EC 2.4.1.187
   UDP-N-acetyl-D-mannosamine + Undecaprenyl diphospho N-acetyl-glucosamine <=> N-Acetyl-beta-D-mannosaminyl-1,4-N-acetyl-D- glucosaminyldiphosphoundecaprenol + H+ + UDP  (cytosol)

11. UDP-N-acetyl-D-glucosamine 2-epimerase (Hydrolysis), EC 3.2.1.183, 5.1.3.14, 5.1.3.7
   H2O + UDP-N-acetyl-alpha-D-glucosamine(2-) <=> N-acetyl-D-mannosamine + H+ + UDP  (cytosol)
   Genes: SAG0162_RS13445 or WP_000717641.1

12. N-acetylneuraminate synthase, EC 2.5.1.56, 4.1.3.19
   N-acetyl-D-mannosamine + H2O + Phosphoenolpyruvate => N-acetylneuraminate + phosphate  (cytosol)
   Genes: (WP_000262519.1 or SAG0162_RS13450) or (WP_000604173.1 or WP_000003965.1)

13. N-Acetylneuraminate lyase, EC 4.1.3.3
   N-acetylneuraminate => N-acetyl-D-mannosamine + Pyruvate  (cytosol)
   Genes: (SAG0162_RS15735 or WP_000654089.1) or (WP_000654089.1 or SAG0162_RS15735)

14. N-Acetyl-D-Mannosamine Kinase, EC 2.7.1.60
   N-acetyl-D-mannosamine + ATP => N-acetyl-D-mannosamine 6-phosphate(2-) + ADP + H+  (cytosol)
   Genes: SAG0162_RS15740

15. N-Acetylneuraminate 9-Phosphate Pyruvate-Lyase (Pyruvate-Phosphorylating), EC 2.5.1.57
   N-acetyl-D-mannosamine 6-phosphate(2-) + H2O + Phosphoenolpyruvate => N-Acetylneuraminate 9-phosphate + phosphate  (cytosol)
   Genes: WP_000604173.1 or WP_000003965.1

16. CMP Sialic Acid Synthase, EC 2.7.7.43
   N-acetylneuraminate + CTP => CMP-N-acetyl-beta-neuraminate(2-) + Diphosphate  (cytosol)
   Genes: SAG0162_RS13435

17. UDP-N-Acetylglucosamine 4-Epimerase, EC 5.1.3.7
   UDP-N-acetyl-alpha-D-glucosamine(2-) <=> UDP-N-acetyl-D-galactosamine(2-)  (cytosol)
   Genes: SAG0162_RS14135 or WP_000279631.1

18. UDP-N-acetylglucosamine 1-carboxyvinyltransferase (EC 2.5.1.7)
   Phosphoenolpyruvate + UDP-N-acetyl-alpha-D-glucosamine(2-) <=> phosphate + UDP-N-acetyl-3-O-(1-carboxyvinyl)-D-glucosamine  (cytosol)
   Genes: SAG0162_RS18415 or WP_001226236.1 or WP_000357880.1 or SAG0162_RS18530

Genes: WP_000604173.1, WP_000003965.1, WP_000262519.1, SAG0162_RS13450, SAG0162_RS15735, WP_000654089.1, nagA, SAG0162_RS13110, SAG0162_RS22635, SAG0162_RS14675, SAG0162_RS15705, WP_001120322.1, SAG0162_RS15740, SAG0162_RS13435, WP_000279631.1, SAG0162_RS14135, SAG0162_RS17520, WP_001263958.1, 1154877.3.1582.peg, WP_000717641.1, SAG0162_RS13445, SAG0162_RS18415, WP_001226236.1, WP_000357880.1, SAG0162_RS18530, 1154877.3.1501_5_4.peg

Subsystem: Aminosugar metabolism